reduced_model_S42 (LewisLabUCSD/iCHO3K), a genome-scale metabolic model of an organism or community that the file does not name: subsystems with one or two reactions

1. GAUGE-R00648
   H+ + h2o + o2 + l-methionine <=> ammonium + hydrogen peroxide + 4-methylthio-2-oxobutanoate  (cytosol)
   Genes: LOC100753207 or Znf692 or Il4i1
Subsystem: METHIONINE METABOLISM

1. xylitol reductase, EC 1.1.1.21, 1.1.1.307
   NADP+ + xylitol c5h12o5 => H+ + NADPH + aldehydo-d-xylose  (cytosol)
   Genes: Akr1b1 or Akr1b8
Subsystem: PENTOSE AND GLUCURONATE INTERCONVERSIONS

1. Hyaluronidase
   4 h2o + hyaluronan => 2 n-acetyl-d-glucosamine + 2 d-glucuronate  (lysosome)
   Genes: Hyal4 or Hyal3 or Hyal2 or Hyal1
2. Hyaluronidase, extracellular
   4 h2o + hyaluronan => 2 n-acetyl-d-glucosamine + 2 d-glucuronate  (extracellular space)
   Genes: Hyal4 or Hyal3 or Hyal2 or Hyal1
Subsystem: GLYCAN AND GLYCOSAMINOGLYCAN METABOLISM

1. dehydroascorbate reductase
   NADPH + dehydroascorbate => NADP+ + l-ascorbate  (cytosol)
   Genes: Glrx or Glrx2 or Gsto1
2. Glutathione dehydrogenase (dehydroascorbate reductase), EC 1.8.5.1
   2 reduced glutathione + dehydroascorbate => oxidized glutathione + l-ascorbate  (cytosol)
   Genes: Gsto1
Subsystem: ASCORBATE AND ALDARATE METABOLISM

1. Vitamin D3 25-hydroxylase, EC 1.14.13.159
   H+ + o2 + NADPH + calciol; (+)-vitamin d3 => h2o + NADP+ + 25-hydroxyvitamin d3  (cytosol)
   Genes: LOC100772751
2. 1-alpha hydroxylation of 25-hydroxy vitamin D
   H+ + o2 + NADPH + 25-hydroxyvitamin d3 => h2o + NADP+ + 1-alpha,25-dihydroxyvitamin d3  (cytosol)
   Genes: LOC100751280 or LOC100760414
Subsystem: VITAMIN D METABOLISM

1. cytochrome P450 2C9, EC 1.14.13.49
   H+ + o2 + NADPH + limnen c => h2o + NADP+ + perillyl alcohol  (cytosol)
   Genes: (LOC100754462 or LOC100754177 or LOC100753681) and Por
Subsystem: LIMONENE AND PINENE DEGRADATION

1. N-(omega)-Hydroxyarginine,NADPH:oxygen oxidoreductase (nitric-oxide-forming)
   o2 + 2 n-(omega)-hydroxyarginine <=> 2 l-citrulline + 2 nitric oxide  (cytosol)
   Genes: LOC100752211 or LOC103158988 or LOC100773531
Subsystem: AMINO ACID DERIVATIVE

1. 3-mercaptopyruvate sulfurtransferase
   H+ + sulfite + mercaptopyruvate => pyruvate + hydroxidodioxidosulfidosulfate(1-)  (cytosol)
   Genes: Mpst
Subsystem: CYSTEINE METABOLISM

1. Beta oxidation of long chain fatty acid (odd chain)
   h2o + CoA + NAD+ + FAD + pentadecanoyl coenzyme a => acetyl-coa + H+ + NADH + FADH2 + c13:0 fatty acyl-coa  (mitochondrion)
   Genes: Acadvl and Hadha and Hadhb
Subsystem: FATTY ACID OXIDATION